Lactobacillus brevis strain JK09 (Tjmoutinho/Lactobacillus): Taurine and hypotaurine metabolism
Organism: Levilactobacillus brevis
3 reactions and 4 genes.
The model file names no subsystems; reactions are grouped by the subsystem or pathway that their identifiers have in BiGG, VMH, KEGG or MetaCyc, so a group may be only a fragment of its pathway.

- ATP + Acetate <-> ADP + Acetylphosphate in the cytosol. ATP:acetate phosphotransferase (EC 2.7.2.1, 2.7.2.15), encoded by 1580_._133_._peg_._189 or 1580_._133_._peg_._1912.
- Phosphate + Acetyl-CoA <-> CoA + Acetylphosphate in the cytosol. acetyl-CoA:phosphate acetyltransferase (EC 2.3.1.8), encoded by 1580_._133_._peg_._1617.
- L-Arginine + Taurine <-> Ornithine + Taurocyamine in the cytosol. L-arginine:taurine amidinotransferase (EC 2.1.4.1), encoded by 1580_._133_._peg_._840.

Genes: 1580_._133_._peg_._189, 1580_._133_._peg_._1912, 1580_._133_._peg_._840, 1580_._133_._peg_._1617